Generated by homology with MetaCyc database (JunGeng/Microbiota-D3): type I lipoteichoic acid biosynthesis (S. aureus)
Organism: Dorea longicatena DSM 13814
5 reactions and 4 genes.

- ATP + 1,2-Diacyl-sn-glycerol => ADP + 1-acyl-2-hexadecenoyl-sn-glycero-3-phosphate + H+ in the system. diacylglycerol kinase (EC 2.7.1.107), encoded by NQ508_RS12115.
- CTP + 1-acyl-2-hexadecenoyl-sn-glycero-3-phosphate + H+ => CDP-DAG + diphosphate in the system. phosphatidate cytidylyltransferase;CTP:phosphatidate cytidyltransferase;CDP-diacylglycerol synthase (EC 2.7.7.41), encoded by NQ508_RS05740.
- CDP-DAG + sn-glycerol 3-phosphate => CMP + 1-(3-sn-phosphatidyl)-sn-glycerol 3-phosphate + H+ in the system. CDP-diacylglycerol glycerol-3-phosphate 3-phosphatidyltransferase;phosphatidylglycerophosphate synthase;CDP-diacylglycerol--glycerol-3-phosphate 3-phosphatidyltransferase;phosphatidylglycerolphosphate synthase (EC 2.7.8.5), encoded by pgsA.
- UDP-alpha-D-glucose + 1,2-Diacyl-sn-glycerol => Glcbeta1->3acyl2Gro + H+ + UDP in the system. monoglucosyldiacylglycerol synthase;diacylglycerol beta-glucosyltransferase (EC 2.4.1.336), encoded by NQ508_RS04925.
- UDP-alpha-D-glucose + Glcbeta1->3acyl2Gro => H+ + UDP + Diglucosyl-diacylglycerol in the system. diglucosyl diacylglycerol synthase (1,6-linking) (EC 2.4.1.315), encoded by NQ508_RS04925.

Genes: NQ508_RS04925, NQ508_RS12115, NQ508_RS05740, pgsA